Cardiolipin Biosynthesis CL(15:0/a-15:0/i-15:0/20:0) (SMP0222506)

Organism: Homo sapiens
Category: Metabolic

Reactions among these elements
1. Dihydroxyacetone phosphate + NADH => Glycerol 3-phosphate + NAD; enzyme: Glycerol-3-phosphate dehydrogenase [NAD(+)], cytoplasmic (GPD1)
2. CDP-DG(15:0/15:0) + Glycerol 3-phosphate => PGP(15:0/15:0) + Cytidine monophosphate; enzyme: CDP-diacylglycerol--glycerol-3-phosphate 3-phosphatidyltransferase, mitochondrial

Proteins
Glycerol-3-phosphate dehydrogenase [NAD(+)], cytoplasmic (GPD1, P21695); 1-Acyl-sn-glycerol-3-phosphate acyltransferase epsilon (AGPAT5, Q9NUQ2); Phosphatidate cytidylyltransferase 2 (CDS2, O95674); CDP-diacylglycerol--glycerol-3-phosphate 3-phosphatidyltransferase, mitochondrial (PGS1, Q32NB8); Phosphatidylglycerophosphatase and protein-tyrosine phosphatase 1 (PTPMT1, Q8WUK0); Cardiolipin synthase (CRLS1, Q9UJA2); Glycerol-3-phosphate acyltransferase

Genes in the diagram
GPAM

Metabolites
CDP-DG(15:0/15:0); Coenzyme A; Cytidine monophosphate; Cytidine triphosphate; Dihydroxyacetone phosphate; Glycerol 3-phosphate; Hydrogen Ion; LysoPA(15:0/0:0); NAD; NADH; Oleoyl-CoA; PA(15:0/15:0); PG(16:0/16:0); PGP(15:0/15:0); Phosphate; Pyrophosphate; Tetradecanoyl-CoA ; Water

Description
Cardiolipin (CL) is an important component of the inner mitochondrial membrane where it constitutes about 20% of the total lipid composition. It is essential for the optimal function of numerous enzymes that are involved in mitochondrial energy metabolism (Wikipedia). Cardiolipin biosynthesis occurs mainly in the mitochondria, but there also exists an alternative synthesis route for CDP-diacylglycerol that takes place in the endoplasmic reticulum. This second route may supplement this pathway. All membrane-localized enzymes are coloured dark green in the image. First, dihydroxyacetone phosphate (or glycerone phosphate) from glycolysis is used by the cytosolic enzyme glycerol-3-phosphate dehydrogenase [NAD(+)] to synthesize sn-glycerol 3-phosphate. Second, the mitochondrial outer membrane enzyme glycerol-3-phosphate acyltransferase esterifies an acyl-group to the sn-1 position of sn-glycerol 3-phosphate to form 1-acyl-sn-glycerol 3-phosphate (lysophosphatidic acid or LPA). Third, the enzyme 1-acyl-sn-glycerol-3-phosphate acyltransferase converts LPA into phosphatidic acid (PA or 1,2-diacyl-sn-glycerol 3-phosphate) by esterifying an acyl-group to the sn-2 position of the glycerol backbone. PA is then transferred to the inner mitochondrial membrane to continue cardiolipin synthesis. Fourth, magnesium-dependent phosphatidate cytidylyltransferase catalyzes the conversion of PA into CDP-diacylglycerol. Fifth, CDP-diacylglycerol--glycerol-3-phosphate 3-phosphatidyltransferase synthesizes phosphatidylglycerophosphate (PGP). Sixth, phosphatidylglycerophosphatase and protein-tyrosine phosphatase dephosphorylates PGP to form phosphatidylglycerol (PG). Last, cardiolipin synthase catalyzes the synthesis of cardiolipin by transferring a phosphatidyl group from a second CDP-diacylglycerol to PG. It requires a divalent metal cation cofactor.

References
PMID 16678169, PMID 21173190, PMID 22409430, PMID 18238778, PMID 16460752, PMID 24549054, PMID 7772607, PMID 14702039, PMID 17974005